Pathway: Fructose and mannose metabolism - Pseudomonas protegens Cab57
KEGG pathway ppro00051
Organism: Pseudomonas protegens Cab57 (Prokaryotes > Bacteria > other Gammaproteobacteria > Pseudomonas)
Genes are placed on KEGG's reference pathway by orthology. The organism may not use every step.
Class: Metabolism > Carbohydrate metabolism

GDP-Man biosynthesis, Fru-6P => GDP-Man (module M01000, complete in this genome)
1) D-Fructose 6-phosphate <=> D-Mannose 6-phosphate. D-Mannose 6-phosphate <=> D-Fructose 6-phosphate (R00772, EC 5.3.1.8). Catalysed by mannose-1-phosphate guanylyltransferase / mannose-6-phosphate isomerase: PPC_1051, PPC_1981, PPC_4307.
2) D-Mannose 6-phosphate <=> D-Mannose 1-phosphate (R01818, EC 5.4.2.8). Catalysed by phosphomannomutase / phosphoglucomutase: PPC_6007.
3) D-Mannose 1-phosphate => GDP-mannose. GTP + D-Mannose 1-phosphate <=> Diphosphate + GDP-mannose (R00885, EC 2.7.7.13). Catalysed by mannose-1-phosphate guanylyltransferase / mannose-6-phosphate isomerase: PPC_1051, PPC_1981, PPC_4307.

GDP-L-Fuc biosynthesis, GDP-Man => GDP-L-Fuc (module M01016, complete in this genome)
1) GDP-mannose => GDP-4-dehydro-6-deoxy-D-mannose. GDP-mannose <=> GDP-4-dehydro-6-deoxy-D-mannose + H2O (R00888, EC 4.2.1.47). Catalysed by GDPmannose 4,6-dehydratase: Gmd (PPC_1985).
2) GDP-4-dehydro-6-deoxy-D-mannose => GDP-L-fucose. GDP-L-fucose + NADP+ <=> GDP-4-dehydro-6-deoxy-D-mannose + NADPH + H+ (R05692, EC 1.1.1.271). Catalysed by GDP-L-fucose synthase: PPC_1984, PPC_1990.

Further reactions
D-Fructose => D-Fructose 6-phosphate. ATP + D-Fructose <=> ADP + D-Fructose 6-phosphate (R00760, EC 2.7.1.4). Catalysed by fructokinase: PPC_3104.
D-Fructose 1,6-bisphosphate => D-Fructose 6-phosphate. D-Fructose 1,6-bisphosphate + H2O <=> D-Fructose 6-phosphate + Orthophosphate (R00762, EC 3.1.3.11). Catalysed by fructose-1,6-bisphosphatase I: PPC_0406.
D-Fructose 1,6-bisphosphate <=> D-Glyceraldehyde 3-phosphate. D-Fructose 1,6-bisphosphate <=> Glycerone phosphate + D-Glyceraldehyde 3-phosphate (R01068, EC 4.1.2.13). Catalysed by fructose-bisphosphate aldolase, class II: PPC_5727.
D-Glyceraldehyde 3-phosphate <=> Glycerone phosphate (R01015, EC 5.3.1.1). Catalysed by triosephosphate isomerase (TIM): tpiA (PPC_0874).
D-Fructose 1-phosphate <=> Glycerone phosphate + D-Glyceraldehyde (R02568, EC 4.1.2.13). Catalysed by fructose-bisphosphate aldolase, class II: PPC_5727.
D-Fructose 1-phosphate => D-Fructose 1,6-bisphosphate. ATP + D-Fructose 1-phosphate <=> ADP + D-Fructose 1,6-bisphosphate (R13203, EC 2.7.1.56). Catalysed by 1-phosphofructokinase: PPC_0894.
D-Fructose => D-Fructose 1-phosphate. Protein N(pi)-phospho-L-histidine + D-Fructose <=> Protein histidine + D-Fructose 1-phosphate (R03232, EC 2.7.1.202). Catalysed by fructose PTS system EIIBC or EIIC component: fruA (PPC_0895).
GDP-mannose => GDP-D-mannuronate. GDP-mannose + H2O + 2 NAD+ <=> GDP-D-mannuronate + 2 NADH + 2 H+ (R00880, EC 1.1.1.132). Catalysed by GDP-mannose 6-dehydrogenase: PPC_1062.
GDP-D-mannuronate => (beta-D-Mannuronate)n. GDP-D-mannuronate + (beta-D-Mannuronate)n <=> (beta-D-Mannuronate)n + GDP (R08692, EC 2.4.1.33). Catalysed by mannuronan synthase: PPC_1061; mannuronan synthase: PPC_1060.
(beta-D-Mannuronate)n <=> (Alginate)n (R08693, EC 5.1.3.37). Catalysed by mannuronan 5-epimerase: PPC_1057.
(Alginate)n <=> Oligouronide with 4-deoxy-alpha-L-erythro-hex-4-enopyranuronosyl group (R03706, EC 4.2.2.3). Catalysed by poly(beta-D-mannuronate) lyase: algL (PPC_1055).
L-Fuculose 1-phosphate => (S)-Lactaldehyde + Glycerone phosphate. L-Fuculose 1-phosphate <=> Glycerone phosphate + (S)-Lactaldehyde (R02262, EC 4.1.2.17). Catalysed by L-fuculose-phosphate aldolase: fucA_1 (PPC_1450).
Mannitol <=> D-Fructose. Mannitol + NAD+ <=> D-Fructose + NADH + H+ (R00868, EC 1.1.1.67). Catalysed by mannitol 2-dehydrogenase: PPC_3102.

Modules complete in this genome
GDP-L-Fuc biosynthesis, GDP-Man => GDP-L-Fuc (M01016)
GDP-Man biosynthesis, Fru-6P => GDP-Man (M01000)
